One subsystem of EMBL GEMs Eubacterium siraeum DSM 15702, a genome-scale metabolic model of Eubacterium siraeum DSM 15702: 3 reactions and 2 genes.
The model file names no subsystems; reactions are grouped by the subsystem or pathway that their identifiers have in BiGG, VMH, KEGG or MetaCyc, so a group may be only a fragment of its pathway.

- D-Alanyl-D-alanine + H2O → 2 D-Alanine in the cytosol. D-alanine-D-alanine dipeptidase (EC 3.4.13.22), encoded by WP_005354324.1.
- Two linked disacharide tetrapeptide murein units (uncrosslinked, middle of chain) → 2 N-Acetyl-D-glucosamine(anhydrous)N-Acetylmuramyl-tetrapeptide in the periplasm. Murein lytic transglycosylase (murein4p4p) (periplasm), encoded by WP_005356688.1.
- N-Acetyl-D-glucosamine(anhydrous)N-Acetylmuramyl-tetrapeptide + H2O → L-alanine-D-glutamate-meso-2,6-diaminoheptanedioate-D-alanine + N-Acetyl-D-glucosamine(anhydrous)N-Acetylmuramic acid in the periplasm. N-Acetyl-D-glucosamine(anhydrous)N-Acetylmuramyl-tetrapeptide amidase (periplasm), no gene assigned.

Subsystem: Murein Recycling